A KEGG organism pathway
Organism: Enterobacter sp. E20 (Prokaryotes > Bacteria > Enterobacteria > Enterobacter)
Derived from the reference map by orthology, which does not show that the pathway is active here.
Only part of this genome's gene assignments is listed here.

Reactions
* Phenylacetic acid => Phenylacetyl-CoA. ATP + Phenylacetic acid + CoA <=> AMP + Diphosphate + Phenylacetyl-CoA (R02539, EC 6.2.1.30). Catalysed by phenylacetate-CoA ligase: NI40_010480.
* Phenylacetyl-CoA => 2-(1,2-Epoxy-1,2-dihydrophenyl)acetyl-CoA. Phenylacetyl-CoA + Oxygen + NADPH + H+ <=> 2-(1,2-Epoxy-1,2-dihydrophenyl)acetyl-CoA + H2O + NADP+ (R09838, EC 1.14.13.149). Catalysed by ring-1,2-phenylacetyl-CoA epoxidase subunit PaaA: paaA (NI40_010430); ring-1,2-phenylacetyl-CoA epoxidase subunit PaaB: paaB (NI40_010435).
* 5-Carboxy-2-pentenoyl-CoA => (3S)-3-Hydroxyadipyl-CoA. 5-Carboxy-2-pentenoyl-CoA + H2O <=> (3S)-3-Hydroxyadipyl-CoA (R06942, EC 4.2.1.17). Catalysed by enoyl-CoA hydratase: NI40_010455.
* Phenylacetyl-CoA => Phenylacetic acid. Phenylacetyl-CoA + H2O <=> Phenylacetic acid + CoA (R09840, EC 3.1.2.-). Catalysed by acyl-CoA thioesterase: NI40_010470.
* Phenylpyruvate <=> L-Phenylalanine. L-Phenylalanine + 2-Oxoglutarate <=> Phenylpyruvate + L-Glutamate (R00694, EC 2.6.1.1, 2.6.1.57, 2.6.1.9). Catalysed by aspartate aminotransferase: NI40_007210; histidinol-phosphate aminotransferase: NI40_014465; aromatic-amino-acid transaminase: NI40_001475.
* L-Phenylalanine => 2-Phenylacetamide. L-Phenylalanine + Oxygen <=> 2-Phenylacetamide + CO2 (R00698, EC 1.11.1.21). Catalysed by catalase-peroxidase: NI40_021655.
* Phenethylamine <=> Phenylacetaldehyde. Phenethylamine + Oxygen + H2O <=> Phenylacetaldehyde + Ammonia + Hydrogen peroxide (R02613, EC 1.4.3.21). Catalysed by primary-amine oxidase: tynA (NI40_010420).

This pathway is Phenylalanine metabolism - Enterobacter sp. E20.
KEGG pathway enx00360
Class: Metabolism > Amino acid metabolism
